Nicotinate and nicotinamide metabolism in Staphylococcus aureus subsp. aureus 6850
Subsystem of 1392476.3 (emmamglass/PATHGENN), a genome-scale metabolic model of Staphylococcus aureus subsp. aureus 6850. It holds 14 reactions and 17 genes.
The model file names no subsystems; reactions are grouped by the subsystem or pathway that their identifiers have in BiGG, VMH, KEGG or MetaCyc, so a group may be only a fragment of its pathway.
Gene identifiers with a prefix, such as sau:SA0865, appear to be sequence matches in KEGG and can belong to other species.

1. Rxnbwi-19.X (rxn38696_c), EC 2.7.1.23
   ATP + NAD <-> NADP + ADP + H+  (cytosol)
   Genes: sau:SA0865

2. Quinolinate Synthase (rxn20661_c), EC 2.5.1.72
   Iminoaspartate + Glycerone-phosphate -> Quinolinate + 2 H2O + Phosphate + H+  (cytosol)
   Genes: saga:M5M_19155

3. N-ribosylnicotinamide ribohydrolase (rxn15165_c), EC 3.2.2.-, 3.2.2.1
   N-Ribosylnicotinamide + H2O -> Nicotinamide + beta-D-Ribofuranose + H+  (cytosol)
   Genes: sje:AAV35_000745 or saue:RSAU_002117

4. N-Ribosylnicotinamide:orthophosphate ribosyltransferase (rxn01646_c), EC 2.4.2.1
   Phosphate + N-Ribosylnicotinamide <-> H+ + Nicotinamide + Ribose 1-phosphate  (cytosol)
   Genes: sau:SA1940 or saue:RSAU_000090

5. Nicotinamidase (rxn38280_c), EC 3.5.1.19, 3.5.1.4
   H2O + Nicotinamide <-> NH3 + Niacin  (cytosol)
   Genes: tep:TepRe1_1603

6. Nicotinate D-ribonucleoside:orthophosphate ribosyltransferase (rxn01647_c), EC 2.4.2.1
   Nicotinate D-ribonucleoside + Phosphate <-> Niacin + H+ + Ribose 1-phosphate  (cytosol)
   Genes: sau:SA1940 or saue:RSAU_000090

7. Nicotinate Phosphoribosyltransferase (rxn31946_c), EC 2.4.2.11
   Nicotinate ribonucleotide + PPi <-> PRPP + Niacin  (cytosol)
   Genes: aaxa:NCTC10138_01451 or saue:RSAU_001800

8. Nad(+) Synthetase (rxn32216_c), EC 6.3.1.5, 6.3.5.1
   Deamido-NAD + ATP + NH3 -> NAD + PPi + AMP + 2 H+  (cytosol)
   Genes: sac:SACOL1974

9. Atp:Nicotinamide-Nucleotide Adenylyltransferase, Nucleus (rxn35311_c), EC 2.7.7.1, 2.7.7.18
   Nicotinamide ribonucleotide + ATP <-> NAD + PPi  (cytosol)
   Genes: smf:Smon_0517 or clt:CM240_1495 or mul:MUL_3692 or saue:RSAU_001458

10. ATP:N-ribosylnicotinamide 5'-phosphotransferase (rxn01671_c), EC 2.7.1.22
   ATP + N-Ribosylnicotinamide <-> ADP + H+ + Nicotinamide ribonucleotide  (cytosol)
   Genes: smf:Smon_0517

11. Nicotinamide ribonucleotide phosphohydrolase (rxn30860_c), EC 3.1.3.5
   H2O + Nicotinamide ribonucleotide <-> Phosphate + N-Ribosylnicotinamide  (cytosol)
   Genes: sdp:NCTC12225_02140 or pgin:FRZ67_10295

12. Nicotinamide-D-ribonucleotide amidohydrolase (rxn01669_c), EC 3.5.1.42
   H2O + Nicotinamide ribonucleotide <-> NH3 + Nicotinate ribonucleotide  (cytosol)
   Genes: saut:SAI1T1_2009230

13. Atp:Nicotinamide-Nucleotide Adenylyltransferase, Nucleus (rxn35310_c), EC 2.7.7.1, 2.7.7.18
   ATP + Nicotinate ribonucleotide -> PPi + Deamido-NAD  (cytosol)
   Genes: smf:Smon_0517 or clt:CM240_1495 or mul:MUL_3692 or saue:RSAU_001458

14. Nicotinate D-ribonucleotide phosphohydrolase (rxn02400_c), EC 3.1.3.5
   H2O + Nicotinate ribonucleotide -> Phosphate + Nicotinate D-ribonucleoside  (cytosol)
   Genes: sdp:NCTC12225_02140 or pgin:FRZ67_10295

Genes: sje:AAV35_000745, saue:RSAU_002117, sau:SA1940, saue:RSAU_000090, tep:TepRe1_1603, sau:SA0865, aaxa:NCTC10138_01451, saue:RSAU_001800, sac:SACOL1974, saga:M5M_19155, smf:Smon_0517, clt:CM240_1495, mul:MUL_3692, saue:RSAU_001458, sdp:NCTC12225_02140, pgin:FRZ67_10295, saut:SAI1T1_2009230